Metabolic pathways - Beta vulgaris (sugar beet) (part 5 of 12)
KEGG pathway bvg01100
Organism: Beta vulgaris (sugar beet) (Eukaryotes > Plants > Eudicots > Goosefoot family)
The steps and any description are KEGG's general ones. This genome's genes are matched to them by orthology.
Only part of this genome's gene assignments is listed here.

Thiamine salvage pathway, HMP/HET => TMP (module M00899, complete in this genome):
1. 5-(2-Hydroxyethyl)-4-methylthiazole <=> 4-Methyl-5-(2-phosphooxyethyl)thiazole. ATP + 5-(2-Hydroxyethyl)-4-methylthiazole <=> ADP + 4-Methyl-5-(2-phosphooxyethyl)thiazole (R04448, EC 2.7.1.50). Catalysed by hydroxyethylthiazole kinase: 104883626.
2. New starting compound: 4-Amino-5-hydroxymethyl-2-methylpyrimidine <=> 4-Amino-2-methyl-5-(phosphooxymethyl)pyrimidine. ATP + 4-Amino-5-hydroxymethyl-2-methylpyrimidine <=> ADP + 4-Amino-2-methyl-5-(phosphooxymethyl)pyrimidine (R03471, EC 2.7.1.49). Catalysed by hydroxymethylpyrimidine kinase / phosphomethylpyrimidine kinase / thiamine-phosphate diphosphorylase: 104895830.
3. 4-Amino-2-methyl-5-(phosphooxymethyl)pyrimidine <=> 4-Amino-5-hydroxymethyl-2-methylpyrimidine diphosphate. Reaction R04509 (104895830), as in step 4 of module M00897.
4. 4-Amino-5-hydroxymethyl-2-methylpyrimidine diphosphate + 4-Methyl-5-(2-phosphooxyethyl)thiazole <=> Thiamin monophosphate. 4-Amino-5-hydroxymethyl-2-methylpyrimidine diphosphate + 4-Methyl-5-(2-phosphooxyethyl)thiazole <=> Diphosphate + Thiamin monophosphate (R03223, EC 2.5.1.3). Catalysed by hydroxymethylpyrimidine kinase / phosphomethylpyrimidine kinase / thiamine-phosphate diphosphorylase: 104895830.

Melatonin biosynthesis, plants, tryptophan => serotonin => melatonin (module M00936, complete in this genome):
1. L-Tryptophan <=> Tryptamine. L-Tryptophan <=> Tryptamine + CO2 (R00685, EC 4.1.1.105, 4.1.1.28). Catalysed by aromatic-L-amino-acid/L-tryptophan decarboxylase: 104883300, 104899307, 104900602, 104908309.
2. Tryptamine <=> Serotonin. Tryptamine + [Reduced NADPH---hemoprotein reductase] + Oxygen <=> Serotonin + [Oxidized NADPH---hemoprotein reductase] + H2O (R12659, EC 1.14.14.186). Catalysed by tryptamine 5-hydroxylase: 104903637.
3. Serotonin <=> N-Acetylserotonin. Acetyl-CoA + Serotonin <=> CoA + N-Acetylserotonin (R02911, EC 2.3.1.87). Catalysed by aralkylamine N-acetyltransferase: 104896286, 104898120.
4. N-Acetylserotonin <=> Melatonin. S-Adenosyl-L-methionine + N-Acetylserotonin <=> S-Adenosyl-L-homocysteine + Melatonin (R03130, EC 2.1.1.4). Catalysed by caffeic acid 3-O-methyltransferase / acetylserotonin O-methyltransferase / flavone 3'-O-methyltransferase: LOC104887972, 104888149, LOC104888150, LOC104888557, 104897755, LOC104901566, LOC104901641, LOC104901795, 104901881, 104901967, 104902057, 104902142, 104902234, LOC104908865; acetylserotonin O-methyltransferase, plant: LOC104902884 (104902884), LOC104903870 (104903870), LOC104904580 (104904580).

Lutein biosynthesis, plants, lycopene => lutein (module M01040, complete in this genome):
1. Lycopene <=> delta-Carotene (R06963, EC 5.5.1.18). Catalysed by lycopene epsilon-cyclase: 104909057.
2. delta-Carotene <=> alpha-Carotene (R06962, EC 5.5.1.19). Catalysed by lycopene beta-cyclase: LOC104889451 (104889451).
3. alpha-Carotene <=> Zeinoxanthin. alpha-Carotene + 2 Reduced ferredoxin + H+ + Oxygen <=> Zeinoxanthin + 2 Oxidized ferredoxin + H2O (R07530, EC 1.14.15.24, 1.14.-.-). Catalysed by beta-carotene 3-hydroxylase: LOC104888376 (104888376); beta-ring hydroxylase: 104890782.
4. Zeinoxanthin <=> Lutein. Zeinoxanthin + [Reduced NADPH---hemoprotein reductase] + Oxygen <=> Lutein + [Oxidized NADPH---hemoprotein reductase] + H2O (R07531, EC 1.14.14.158). Catalysed by carotenoid epsilon hydroxylase: LOC104898583 (104898583).

Xanthophyll cycle (module M01046, complete in this genome):
1. Violaxanthin <=> Antheraxanthin. Violaxanthin + Ascorbate <=> Antheraxanthin + Dehydroascorbate + H2O (R07178, EC 1.23.5.1). Catalysed by violaxanthin de-epoxidase: 104890418.
2. Antheraxanthin <=> Zeaxanthin. Antheraxanthin + Ascorbate <=> Zeaxanthin + Dehydroascorbate + H2O (R07179, EC 1.23.5.1). Catalysed by violaxanthin de-epoxidase: 104890418.
3. Zeaxanthin <=> Antheraxanthin. Zeaxanthin + 2 Reduced ferredoxin + 2 H+ + Oxygen <=> Antheraxanthin + 2 Oxidized ferredoxin + H2O (R06946, EC 1.14.15.21). Catalysed by zeaxanthin epoxidase: 104883753.
4. Antheraxanthin <=> Violaxanthin. Antheraxanthin + 2 Reduced ferredoxin + 2 H+ + Oxygen <=> Violaxanthin + 2 Oxidized ferredoxin + H2O (R06947, EC 1.14.15.21). Catalysed by zeaxanthin epoxidase: 104883753.

Zeaxanthin biosynthesis, lycopene => beta-carotene => zeaxanthin (module M01045, complete in this genome):
1. Lycopene <=> gamma-Carotene (R05341, EC 5.5.1.19). Catalysed by lycopene beta-cyclase: LOC104889451.
2. gamma-Carotene <=> beta-Carotene (R03824, EC 5.5.1.19). Catalysed by lycopene beta-cyclase: LOC104889451.
3. beta-Carotene => beta-Cryptoxanthin. beta-Carotene + 2 Reduced ferredoxin + H+ + Oxygen <=> beta-Cryptoxanthin + 2 Oxidized ferredoxin + H2O (R07558, EC 1.14.15.24, 1.14.-.-). Catalysed by beta-carotene 3-hydroxylase: LOC104888376; beta-ring hydroxylase: 104890782.
4. beta-Cryptoxanthin => Zeaxanthin. beta-Cryptoxanthin + 2 Reduced ferredoxin + H+ + Oxygen <=> Zeaxanthin + 2 Oxidized ferredoxin + H2O (R07559, EC 1.14.15.24, 1.14.-.-). Catalysed by beta-carotene 3-hydroxylase: LOC104888376; beta-ring hydroxylase: 104890782.

Serine biosynthesis, glycerate-3P => serine (module M00020, complete in this genome):
1. 3-Phospho-D-glycerate <=> 3-Phosphonooxypyruvate. 3-Phospho-D-glycerate + NAD+ <=> 3-Phosphonooxypyruvate + NADH + H+ (R01513, EC 1.1.1.95). Catalysed by D-3-phosphoglycerate dehydrogenase / 2-oxoglutarate reductase: 104901403, 104904959.
2. 3-Phosphonooxypyruvate <=> O-Phospho-L-serine. O-Phospho-L-serine + 2-Oxoglutarate <=> 3-Phosphonooxypyruvate + L-Glutamate (R04173, EC 2.6.1.52). Catalysed by phosphoserine aminotransferase: 104895208.
3. O-Phospho-L-serine <=> L-Serine. O-Phospho-L-serine + H2O <=> L-Serine + Orthophosphate (R00582, EC 3.1.3.3). Catalysed by phosphoserine phosphatase: LOC104902030 (104902030), LOC104902837 (104902837).

GABA (gamma-Aminobutyrate) shunt (module M00027, complete in this genome):
1. L-Glutamate <=> 4-Aminobutanoate. L-Glutamate <=> 4-Aminobutanoate + CO2 (R00261, EC 4.1.1.15). Catalysed by glutamate decarboxylase: 104895292, 104895293, 104895295, 104901386, 104904013.
2. 4-Aminobutanoate <=> Succinate semialdehyde. 4-Aminobutanoate + Pyruvate <=> Succinate semialdehyde + L-Alanine (R10178, EC 2.6.1.96). Catalysed by 4-aminobutyrate---pyruvate transaminase: 104895371.
3. Succinate semialdehyde <=> Succinate. Succinate semialdehyde + NAD+ + H2O <=> Succinate + NADH + H+ (R00713, EC 1.2.1.24). Catalysed by succinate-semialdehyde dehydrogenase, mitochondrial: 104906363.

Ethylene biosynthesis, methionine => ethylene (module M00368, complete in this genome):
1. L-Methionine <=> S-Adenosyl-L-methionine. Reaction R00177 (LOC104890646, LOC104894834), as in step 1 of module M00034.
2. S-Adenosyl-L-methionine <=> 1-Aminocyclopropane-1-carboxylate. S-Adenosyl-L-methionine <=> 1-Aminocyclopropane-1-carboxylate + 5'-Methylthioadenosine (R00179, EC 4.4.1.14). Catalysed by 1-aminocyclopropane-1-carboxylate synthase: LOC104883947 (104883947), LOC104894995 (104894995); 1-aminocyclopropane-1-carboxylate synthase 1/2/6: LOC104886974 (104886974), LOC104892244 (104892244).
3. 1-Aminocyclopropane-1-carboxylate <=> Ethylene. 1-Aminocyclopropane-1-carboxylate + Ascorbate + Oxygen <=> Ethylene + Cyanide ion + Dehydroascorbate + CO2 + 2 H2O (R07214, EC 1.14.17.4). Catalysed by aminocyclopropanecarboxylate oxidase: 104884391, 104893204, 104900929, 104902721.

C10-C20 isoprenoid biosynthesis, bacteria (module M00364, complete in this genome):
1. Dimethylallyl diphosphate + Isopentenyl diphosphate <=> Geranyl diphosphate. Dimethylallyl diphosphate + Isopentenyl diphosphate <=> Diphosphate + Geranyl diphosphate (R01658, EC 2.5.1.1). Catalysed by farnesyl diphosphate synthase: 104891890, 104900788; geranylgeranyl diphosphate synthase, type II: LOC104895955 (104895955), LOC104903871 (104903871); geranyl diphosphate synthase: 104887619.
2. Geranyl diphosphate + Isopentenyl diphosphate <=> trans,trans-Farnesyl diphosphate. Geranyl diphosphate + Isopentenyl diphosphate <=> Diphosphate + trans,trans-Farnesyl diphosphate (R02003, EC 2.5.1.10). Catalysed by farnesyl diphosphate synthase: 104891890, 104900788; geranylgeranyl diphosphate synthase, type II: LOC104895955, LOC104903871.
3. trans,trans-Farnesyl diphosphate + Isopentenyl diphosphate <=> Geranylgeranyl diphosphate. trans,trans-Farnesyl diphosphate + Isopentenyl diphosphate <=> Diphosphate + Geranylgeranyl diphosphate (R02061, EC 2.5.1.29). Catalysed by geranylgeranyl diphosphate synthase, type II: LOC104895955, LOC104903871.

Inositol phosphate metabolism, Ins(1,3,4)P3 => phytate (module M00132, complete in this genome):
1. 1D-myo-Inositol 1,3,4-trisphosphate <=> 1D-myo-Inositol 1,3,4,6-tetrakisphosphate. ATP + 1D-myo-Inositol 1,3,4-trisphosphate <=> ADP + 1D-myo-Inositol 1,3,4,6-tetrakisphosphate (R03429, EC 2.7.1.159). Catalysed by inositol-1,3,4-trisphosphate 5/6-kinase / inositol-tetrakisphosphate 1-kinase: LOC104887991 (104887991), LOC104887992 (104887992), LOC104897568 (104897568), LOC104904836 (104904836), LOC104905734 (104905734), LOC104908161 (104908161); inositol-1,3,4-trisphosphate 5/6-kinase: 104889074.
2. 1D-myo-Inositol 1,3,4,6-tetrakisphosphate <=> 1D-myo-Inositol 1,3,4,5,6-pentakisphosphate. ATP + 1D-myo-Inositol 1,3,4,6-tetrakisphosphate <=> ADP + 1D-myo-Inositol 1,3,4,5,6-pentakisphosphate (R03478, EC 2.7.1.140). Catalysed by inositol-polyphosphate multikinase: LOC104887784 (104887784), LOC104887785 (104887785), LOC104899432 (104899432).
3. 1D-myo-Inositol 1,3,4,5,6-pentakisphosphate <=> Phytic acid. Phytic acid + ADP <=> 1D-myo-Inositol 1,3,4,5,6-pentakisphosphate + ATP (R05202, EC 2.7.1.158). Catalysed by inositol-pentakisphosphate 2-kinase: 104889576.

Flavonoid biosynthesis, naringenin => pelargonidin (module M00138, complete in this genome):
1. Naringenin <=> Dihydrokaempferol. Naringenin + 2-Oxoglutarate + Oxygen <=> Dihydrokaempferol + Succinate + CO2 (R02444, EC 1.14.11.9). Catalysed by naringenin 3-dioxygenase: 104895196, LOC104905115 (104905115), LOC104905116 (104905116), LOC104905117 (104905117), LOC104905155 (104905155).
2. Dihydrokaempferol <=> cis-3,4-Leucopelargonidin. cis-3,4-Leucopelargonidin + NADP+ <=> Dihydrokaempferol + NADPH + H+ (R03123, EC 1.1.1.219). Catalysed by bifunctional dihydroflavonol 4-reductase/flavanone 4-reductase: LOC104889670 (104889670).
3. cis-3,4-Leucopelargonidin <=> Pelargonidin. cis-3,4-Leucopelargonidin + 2-Oxoglutarate + Oxygen <=> Pelargonidin + Succinate + CO2 + 2 H2O (R04276, EC 1.14.20.4). Catalysed by anthocyanidin synthase: 104892380.

Proline biosynthesis, glutamate => proline (module M00015, complete in this genome):
1. L-Glutamate <=> L-Glutamyl 5-phosphate. ATP + L-Glutamate <=> ADP + L-Glutamyl 5-phosphate (R00239, EC 2.7.2.11). Catalysed by delta-1-pyrroline-5-carboxylate synthetase: LOC104904817 (104904817).
2. L-Glutamyl 5-phosphate <=> L-Glutamate 5-semialdehyde. L-Glutamate 5-semialdehyde + Orthophosphate + NADP+ <=> L-Glutamyl 5-phosphate + NADPH + H+ (R03313, EC 1.2.1.41). Catalysed by delta-1-pyrroline-5-carboxylate synthetase: LOC104904817.
3. L-Glutamate 5-semialdehyde <=> (S)-1-Pyrroline-5-carboxylate. L-Glutamate 5-semialdehyde <=> (S)-1-Pyrroline-5-carboxylate + H2O (R03314). Non-enzymatic.
4. (S)-1-Pyrroline-5-carboxylate <=> L-Proline. Reaction R01251 (104889452), as in step 3 of module M00972.

Acylglycerol degradation (module M00098, complete in this genome):
1. Triacylglycerol <=> 1,2-Diacyl-sn-glycerol. Triacylglycerol + H2O <=> 1,2-Diacyl-sn-glycerol + Fatty acid (R02250, EC 3.1.1.3). Catalysed by TAG lipase / steryl ester hydrolase / phospholipase A2 / LPA acyltransferase: 104889439.
2. 1,2-Diacyl-sn-glycerol <=> 1-Acylglycerol. 1,2-Diacyl-sn-glycerol + H2O <=> 1-Acylglycerol + Fatty acid (R02687, EC 3.1.1.3). Catalysed by TAG lipase / steryl ester hydrolase / phospholipase A2 / LPA acyltransferase: 104889439.
3. 1-Acylglycerol <=> Glycerol. 1-Acylglycerol + H2O <=> Glycerol + Fatty acid (R01351, EC 3.1.1.23). Catalysed by acylglycerol lipase: 104894329, 104900771.

Betaine biosynthesis, choline => betaine (module M00555, complete in this genome):
1. Choline <=> Betaine aldehyde. Choline + Oxygen + 2 Reduced ferredoxin + 2 H+ <=> Betaine aldehyde + 2 H2O + 2 Oxidized ferredoxin (R07409, EC 1.14.15.7). Catalysed by choline monooxygenase: LOC104884941 (104884941), LOC104897072 (104897072).
2. Betaine aldehyde <=> Betaine. Betaine aldehyde + NAD+ + H2O <=> Betaine + NADH + 2 H+ (R02565, EC 1.2.1.8). Catalysed by betaine-aldehyde dehydrogenase: 104893829, 104894202, 104894203, 104908697; aldehyde dehydrogenase family 7 member A1: 104899742. Alternatively: Betaine aldehyde + NADP+ + H2O <=> Betaine + NADPH + 2 H+ (R02566, EC 1.2.1.8). Catalysed by betaine-aldehyde dehydrogenase: 104893829, 104894202, 104894203, 104908697; aldehyde dehydrogenase family 7 member A1: 104899742.

Assimilatory nitrate reduction, nitrate => ammonia (module M00531, complete in this genome):
1. Nitrate <=> Nitrite. Nitrite + NAD+ + H2O <=> Nitrate + NADH + H+ (R00794, EC 1.7.1.1, 1.7.1.2). Catalysed by nitrate reductase (NAD(P)H): LOC104887841 (104887841). Alternatively: Nitrite + NADP+ + H2O <=> Nitrate + NADPH + H+ (R00796, EC 1.7.1.2, 1.7.1.3). Catalysed by nitrate reductase (NAD(P)H): LOC104887841.
2. Nitrite <=> Ammonia. Ammonia + 2 H2O + 6 Oxidized ferredoxin <=> Nitrite + 6 Reduced ferredoxin + 6 H+ (R00790, EC 1.7.7.1). Catalysed by ferredoxin-nitrite reductase: 104891570.

Pectin degradation (module M00081, complete in this genome):
1. Pectin <=> Pectate. Pectin + n H2O <=> n Methanol + Pectate (R02362, EC 3.1.1.11). Catalysed by pectinesterase: LOC104883570 (104883570), LOC104883571 (104883571), LOC104883575 (104883575), LOC104884209 (104884209), LOC104884210 (104884210), LOC104884545 (104884545), LOC104887315 (104887315), LOC104888680 (104888680), LOC104888685 (104888685), LOC104889309 (104889309), LOC104889314 (104889314), 104890334, LOC104890335 (104890335), LOC104890336 (104890336), LOC104890374 (104890374), LOC104890721 (104890721), LOC104891833 (104891833), LOC104894824 (104894824), LOC104894836 (104894836), LOC104894838 (104894838), LOC104895121 (104895121), LOC104898916 (104898916), LOC104898919 (104898919), LOC104899677 (104899677), LOC104901699 (104901699), LOC104901863 (104901863), LOC104902315 (104902315), LOC104904335 (104904335), LOC104905370 (104905370), LOC104905373 (104905373), LOC104906956 (104906956), LOC104907619 (104907619).
2. Pectate <=> Digalacturonate. Pectate + H2O <=> Digalacturonate + Pectate (R02360, EC 3.2.1.15). Catalysed by polygalacturonase: 104884159, 104888083, 104889050, 104889052, 104889053, 104889055, 104889056, 104889124, 104890164, 104890285, 104897343, 104902043, 104907864.
3. Digalacturonate <=> D-Galacturonate. Digalacturonate + H2O <=> 2 D-Galacturonate (R07413, EC 3.2.1.67). Catalysed by galacturan 1,4-alpha-galacturonidase: 104884205, LOC104884823 (104884823), LOC104885113 (104885113), LOC104891822 (104891822), LOC104891842 (104891842), LOC104891852 (104891852), LOC104891861 (104891861), LOC104891868 (104891868), LOC104891959 (104891959), LOC104891960 (104891960), 104898909, LOC104898910 (104898910), LOC104898989 (104898989), 104902801, LOC104904234 (104904234), 104904583, LOC104908394 (104908394), LOC130590815 (130590815).

Phosphatidylethanolamine (PE) biosynthesis, ethanolamine => PE (module M00092, complete in this genome):
1. Ethanolamine <=> Ethanolamine phosphate. ATP + Ethanolamine <=> ADP + Ethanolamine phosphate (R01468, EC 2.7.1.82). Catalysed by ethanolamine kinase: 104902060; choline/ethanolamine kinase: LOC104887585 (104887585), LOC104887587 (104887587), LOC104896272 (104896272), 104905973.
2. Ethanolamine phosphate <=> CDP-ethanolamine. CTP + Ethanolamine phosphate <=> Diphosphate + CDP-ethanolamine (R02038, EC 2.7.7.14). Catalysed by ethanolamine-phosphate cytidylyltransferase: LOC104899214 (104899214), LOC104902364 (104902364).
3. CDP-ethanolamine <=> Phosphatidylethanolamine. CDP-ethanolamine + 1,2-Diacyl-sn-glycerol <=> CMP + Phosphatidylethanolamine (R02057, EC 2.7.8.1). Catalysed by ethanolaminephosphotransferase: 104886705, 104901639.

Arginine biosynthesis, ornithine => arginine (module M00844, complete in this genome):
1. Carbamoyl phosphate + L-Ornithine <=> L-Citrulline. Carbamoyl phosphate + L-Ornithine <=> Orthophosphate + L-Citrulline (R01398, EC 2.1.3.3). Catalysed by ornithine carbamoyltransferase: 104888777.
2. L-Citrulline + L-Aspartate <=> N-(L-Arginino)succinate. ATP + L-Citrulline + L-Aspartate <=> AMP + Diphosphate + N-(L-Arginino)succinate (R01954, EC 6.3.4.5). Catalysed by argininosuccinate synthase: LOC104885547 (104885547).
3. N-(L-Arginino)succinate <=> L-Arginine + Fumarate. N-(L-Arginino)succinate <=> Fumarate + L-Arginine (R01086, EC 4.3.2.1). Catalysed by argininosuccinate lyase: 104891119.

UDP-Xyl/L-Ara biosynthesis, UDP-Glc => UDP-Xyl => UDP-L-Ala (module M00997, complete in this genome):
1. UDP-glucose <=> UDP-glucuronate. UDP-glucose + H2O + 2 NAD+ <=> UDP-glucuronate + 2 NADH + 2 H+ (R00286, EC 1.1.1.22). Catalysed by UDPglucose 6-dehydrogenase: LOC104893967 (104893967), LOC104899685 (104899685), LOC104902705 (104902705).
2. UDP-glucuronate <=> UDP-D-xylose. UDP-glucuronate <=> UDP-D-xylose + CO2 (R01384, EC 4.1.1.35). Catalysed by UDP-glucuronate decarboxylase: 104898788, 104899089, 104900149; UDP-apiose/xylose synthase: 104903606.
3. UDP-D-xylose <=> UDP-L-arabinose. UDP-L-arabinose <=> UDP-D-xylose (R01473, EC 5.1.3.5). Catalysed by UDP-arabinose 4-epimerase: 104893372.

Sulfoquinovosyldiacylglycerol (SQDG) biosynthesis, glucose-1P => SQDG (module M01048, complete in this genome):
1. D-Glucose 1-phosphate <=> UDP-glucose. Reaction R00289 (104907700, 104894442, 104906066), as in step 1 of module M00854.
2. UDP-glucose <=> UDP-6-sulfoquinovose. UDP-glucose + Sulfite <=> UDP-6-sulfoquinovose + H2O (R05775, EC 3.13.1.1). Catalysed by UDP-sulfoquinovose synthase: 104886625.
3. UDP-6-sulfoquinovose + 1,2-Diacyl-sn-glycerol <=> Sulfoquinovosyldiacylglycerol. UDP-6-sulfoquinovose + 1,2-Diacyl-sn-glycerol <=> Sulfoquinovosyldiacylglycerol + UDP (R06867). Catalysed by sulfoquinovosyltransferase: 104893676.

UDP-L-Rha biosynthesis, UDP-Glc => UDP-L-Rha (module M01021, complete in this genome):
1. UDP-glucose <=> UDP-4-dehydro-6-deoxy-D-glucose. UDP-glucose <=> UDP-4-dehydro-6-deoxy-D-glucose + H2O (R00293, EC 4.2.1.76). Catalysed by UDP-glucose 4,6-dehydratase: LOC104888417 (104888417), LOC104891292 (104891292), LOC104891293 (104891293).
2. UDP-4-dehydro-6-deoxy-D-glucose <=> UDP-4-keto-rhamnose (R08704, EC 1.1.1.-, 5.1.3.-). Catalysed by 3,5-epimerase/4-reductase: LOC104892361 (104892361).
3. UDP-4-keto-rhamnose <=> UDP-L-rhamnose. UDP-4-keto-rhamnose + NADPH + H+ <=> UDP-L-rhamnose + NADP+ (R08705, EC 1.1.1.-). Catalysed by 3,5-epimerase/4-reductase: LOC104892361.

UDP-GlcA biosynthesis, myo-inositol => GlcA => UDP-GlcA (module M00994, complete in this genome):
1. myo-Inositol <=> D-Glucuronate. myo-Inositol + Oxygen <=> D-Glucuronate + H2O (R01184, EC 1.13.99.1). Catalysed by inositol oxygenase: 104902349.
2. D-Glucuronate <=> D-Glucuronate 1-phosphate. ATP + D-Glucuronate <=> ADP + D-Glucuronate 1-phosphate (R01476, EC 2.7.1.43). Catalysed by glucuronokinase: 104896769.
3. D-Glucuronate 1-phosphate <=> UDP-glucuronate. UTP + D-Glucuronate 1-phosphate <=> Diphosphate + UDP-glucuronate (R01381, EC 2.7.7.64). Catalysed by UDP-sugar pyrophosphorylase: 104894442.

Assimilatory sulfate reduction, plants, sulfate => H2S (module M00987, complete in this genome):
1. Sulfate <=> Adenylyl sulfate. ATP + Sulfate <=> Diphosphate + Adenylyl sulfate (R00529, EC 2.7.7.4). Catalysed by 3'-phosphoadenosine 5'-phosphosulfate synthase: 104884601, 104905788.
2. Adenylyl sulfate <=> Sulfite. AMP + Sulfite + Glutathione disulfide <=> Adenylyl sulfate + 2 Glutathione (R05717, EC 1.8.4.9). Catalysed by adenylyl-sulfate reductase (glutathione): 104900978.
3. Sulfite <=> Hydrogen sulfide. Hydrogen sulfide + 6 Oxidized ferredoxin + 3 H2O <=> Sulfite + 6 Reduced ferredoxin + 6 H+ (R00859, EC 1.8.7.1). Catalysed by sulfite reductase (ferredoxin): 104889997.

Cysteine biosynthesis, serine => cysteine (module M00021, complete in this genome):
1. L-Serine <=> O-Acetyl-L-serine. L-Serine + Acetyl-CoA <=> O-Acetyl-L-serine + CoA (R00586, EC 2.3.1.30). Catalysed by serine O-acetyltransferase: 104891296, 104891831.
2. O-Acetyl-L-serine + Hydrogen sulfide <=> L-Cysteine. O-Acetyl-L-serine + Hydrogen sulfide <=> L-Cysteine + Acetate (R00897, EC 2.5.1.47). Catalysed by cysteine synthase: 104889016, 104890968, 104890969, 104891845; L-3-cyanoalanine synthase/ cysteine synthase: LOC104887240 (104887240).

Glutathione biosynthesis, glutamate => glutathione (module M00118, complete in this genome):
1. L-Glutamate <=> gamma-L-Glutamyl-L-cysteine. ATP + L-Glutamate + L-Cysteine <=> ADP + Orthophosphate + gamma-L-Glutamyl-L-cysteine (R00894, EC 6.3.2.2). Catalysed by glutamate---cysteine ligase: LOC104907834 (104907834).
2. gamma-L-Glutamyl-L-cysteine <=> Glutathione. ATP + gamma-L-Glutamyl-L-cysteine + Glycine <=> ADP + Orthophosphate + Glutathione (R00497, EC 6.3.2.3). Catalysed by glutathione synthase: 104891052.

Sphingosine degradation (module M00100, complete in this genome):
1. Sphingosine <=> Sphingosine 1-phosphate. Sphingosine + ATP <=> Sphingosine 1-phosphate + ADP (R01926, EC 2.7.1.91). Catalysed by sphingosine kinase: LOC104909115 (104909115).
2. Sphingosine 1-phosphate <=> Ethanolamine phosphate. Sphingosine 1-phosphate <=> Ethanolamine phosphate + Hexadecenal (R06516, EC 4.1.2.27). Catalysed by sphinganine-1-phosphate aldolase: 104897531.

Plastoquinone biosynthesis, homogentisate + solanesyl-PP => plastoquinol (module M00933, complete in this genome):
1. Homogentisate + all-trans-Nonaprenyl diphosphate <=> 2-Methyl-6-solanyl-1,4-benzoquinol. Homogentisate + all-trans-Nonaprenyl diphosphate <=> 2-Methyl-6-solanyl-1,4-benzoquinol + Diphosphate + CO2 (R08782, EC 2.5.1.117). Catalysed by homogentisate solanesyltransferase: 104906725.
2. 2-Methyl-6-solanyl-1,4-benzoquinol <=> Plastoquinol-9. S-Adenosyl-L-methionine + 2-Methyl-6-solanyl-1,4-benzoquinol <=> S-Adenosyl-L-homocysteine + Plastoquinol-9 (R10709, EC 2.1.1.295). Catalysed by MPBQ/MSBQ methyltransferase: 104894575.

UDP-L-Ara biosynthesis, L-Ala => UDP-L-Ala (module M00998, complete in this genome):
1. L-Arabinose <=> beta-L-Arabinose 1-phosphate. ATP + L-Arabinose <=> ADP + beta-L-Arabinose 1-phosphate (R01754, EC 2.7.1.46). Catalysed by L-arabinokinase: 104886709.
2. beta-L-Arabinose 1-phosphate <=> UDP-L-arabinose. UTP + beta-L-Arabinose 1-phosphate <=> Diphosphate + UDP-L-arabinose (R03077, EC 2.7.7.64). Catalysed by UDP-sugar pyrophosphorylase: 104894442.

GDP-L-Fuc biosynthesis, GDP-Man => GDP-L-Fuc (module M01016, complete in this genome):
1. GDP-mannose <=> GDP-4-dehydro-6-deoxy-D-mannose. GDP-mannose <=> GDP-4-dehydro-6-deoxy-D-mannose + H2O (R00888, EC 4.2.1.47). Catalysed by GDPmannose 4,6-dehydratase: 104905183.
2. GDP-4-dehydro-6-deoxy-D-mannose <=> GDP-L-fucose. GDP-L-fucose + NADP+ <=> GDP-4-dehydro-6-deoxy-D-mannose + NADPH + H+ (R05692, EC 1.1.1.271). Catalysed by GDP-L-fucose synthase: 104901753.

GDP-L-Fuc biosynthesis, L-Fuc => GDP-L-Fuc (module M01001, complete in this genome):
1. L-Fucose <=> L-Fucose 1-phosphate. ATP + L-Fucose <=> ADP + L-Fucose 1-phosphate (R03161, EC 2.7.1.52). Catalysed by fucokinase / fucose-1-phosphate guanylyltransferase: LOC104907115 (104907115).
2. L-Fucose 1-phosphate <=> GDP-L-fucose. GTP + L-Fucose 1-phosphate <=> Diphosphate + GDP-L-fucose (R01951, EC 2.7.7.30). Catalysed by fucokinase / fucose-1-phosphate guanylyltransferase: LOC104907115.

Reductive pentose phosphate cycle (Calvin cycle) (module M00165, partly present):
1. CO2 + D-Ribulose 1,5-bisphosphate <=> 3-Phospho-D-glycerate. D-Ribulose 1,5-bisphosphate + CO2 + H2O <=> 2 3-Phospho-D-glycerate (R00024, EC 4.1.1.39). Catalysed by ribulose-bisphosphate carboxylase small chain: 104886961, 104906047, 104906053, 104906059, 104906081.
2. 3-Phospho-D-glycerate <=> 3-Phospho-D-glyceroyl phosphate. Reaction R01512 (104887096, 104887103, 104898656), as in step 7 of module M00001.
3. 3-Phospho-D-glyceroyl phosphate <=> D-Glyceraldehyde 3-phosphate. Reaction R01061 (104893518, 104897637, 104906366), as in step 6 of module M00001. Alternatively: Reaction R01063 (104901009, 104907408), as in step 6 of module M00001.
4. D-Glyceraldehyde 3-phosphate <=> Glycerone phosphate. Reaction R01015 (LOC104900108, LOC104903984, LOC104904128), as in step 5 of module M00001.
5. D-Glyceraldehyde 3-phosphate + Glycerone phosphate <=> D-Fructose 1,6-bisphosphate. Reaction R01068 (104887224, LOC104890526, LOC104892005, LOC104895124, LOC104898399, LOC104898474, LOC104904258), as in step 4 of module M00001.
6. D-Fructose 1,6-bisphosphate <=> D-Fructose 6-phosphate. Reaction R00762 (104893633, 104893698, 104895737, 104904724), as in step 8 of module M00003.
7. D-Fructose 6-phosphate + D-Glyceraldehyde 3-phosphate <=> D-Erythrose 4-phosphate + D-Xylulose 5-phosphate. Reaction R01067 (104888662, 104905987), as in step 8 of module M00004.
8. D-Erythrose 4-phosphate + Glycerone phosphate <=> Sedoheptulose 1,7-bisphosphate. Sedoheptulose 1,7-bisphosphate <=> Glycerone phosphate + D-Erythrose 4-phosphate (R01829, EC 4.1.2.13). Catalysed by fructose-bisphosphate aldolase, class I: 104887224, LOC104890526, LOC104892005, LOC104895124, LOC104898399, LOC104898474, LOC104904258.
9. From the product of step 7: D-Erythrose 4-phosphate + D-Fructose 6-phosphate <=> Sedoheptulose 7-phosphate + D-Glyceraldehyde 3-phosphate. Reaction R08575 (104892055, 104897452), as in step 7 of module M00004.
10. From the product of step 8: Sedoheptulose 1,7-bisphosphate <=> Sedoheptulose 7-phosphate. Sedoheptulose 1,7-bisphosphate + H2O <=> Sedoheptulose 7-phosphate + Orthophosphate (R01845, EC 3.1.3.37). Catalysed by sedoheptulose-bisphosphatase: 104903703.
11. Sedoheptulose 7-phosphate + D-Glyceraldehyde 3-phosphate <=> D-Ribose 5-phosphate + D-Xylulose 5-phosphate. Reaction R01641 (104888662, 104905987), as in step 6 of module M00004.
12. D-Ribose 5-phosphate <=> D-Ribulose 5-phosphate. Reaction R01056 (104890380, 104891122), as in step 5 of module M00004.
13. From the product of step 11: D-Xylulose 5-phosphate <=> D-Ribulose 5-phosphate. Reaction R01529 (104887275, 104894019), as in step 4 of module M00004.
14. D-Ribulose 5-phosphate <=> D-Ribulose 1,5-bisphosphate. ATP + D-Ribulose 5-phosphate <=> ADP + D-Ribulose 1,5-bisphosphate (R01523, EC 2.7.1.19). Catalysed by phosphoribulokinase: LOC104893060 (104893060).

Citrate cycle (TCA cycle, Krebs cycle) (module M00009, partly present):
1. Acetyl-CoA + Oxaloacetate <=> Citrate. Reaction R00351 (104890070, 104903582, cit1), as in step 1 of module M00010.
2. Citrate <=> Isocitrate. Reaction R01325 (LOC104891689), as in step 2 of module M00010. Then: Reaction R01900 (LOC104891689), as in step 2 of module M00010. Alternatively: Reaction R01324 (LOC104891689), as in step 2 of module M00010.
3. Isocitrate <=> 2-Oxoglutarate. Reaction R01899 (104887067, 104902573, 104906648), as in step 3 of module M00010. Then: Reaction R00268 (104887067, 104902573, 104906648), as in step 3 of module M00010. Alternatively: Reaction R00267 (104887067, 104902573, 104906648), as in step 3 of module M00010. Alternatively: Reaction R00709 (LOC104897748, LOC104898674, LOC104903827), as in step 3 of module M00010.
4. 2-Oxoglutarate + Enzyme N6-(lipoyl)lysine => [Dihydrolipoyllysine-residue succinyltransferase] S-succinyldihydrolipoyllysine. 2-Oxoglutarate + Thiamin diphosphate <=> 3-Carboxy-1-hydroxypropyl-ThPP + CO2 (R00621, EC 1.2.4.2). Catalysed by 2-oxoglutarate dehydrogenase E1 component: 104904371. Then: 3-Carboxy-1-hydroxypropyl-ThPP + Enzyme N6-(lipoyl)lysine <=> [Dihydrolipoyllysine-residue succinyltransferase] S-succinyldihydrolipoyllysine + Thiamin diphosphate (R03316, EC 1.2.4.2). Catalysed by 2-oxoglutarate dehydrogenase E1 component: 104904371. Alternatively: 2-Oxoglutarate + Enzyme N6-(lipoyl)lysine <=> [Dihydrolipoyllysine-residue succinyltransferase] S-succinyldihydrolipoyllysine + CO2 (R01700, EC 1.2.4.2). Catalysed by 2-oxoglutarate dehydrogenase E1 component: 104904371.
5. [Dihydrolipoyllysine-residue succinyltransferase] S-succinyldihydrolipoyllysine => Succinyl-CoA + Enzyme N6-(dihydrolipoyl)lysine. Succinyl-CoA + Enzyme N6-(dihydrolipoyl)lysine <=> CoA + [Dihydrolipoyllysine-residue succinyltransferase] S-succinyldihydrolipoyllysine (R02570, EC 2.3.1.61). Catalysed by 2-oxoglutarate dehydrogenase E2 component (dihydrolipoamide succinyltransferase): 104884603.
6. Enzyme N6-(dihydrolipoyl)lysine <=> Enzyme N6-(lipoyl)lysine. Reaction R07618 (LOC104888407, LOC104889141), as in step 4 of module M00036.
7. Succinyl-CoA <=> Succinate. GTP + Succinate + CoA <=> GDP + Orthophosphate + Succinyl-CoA (R00432, EC 6.2.1.4). Catalysed by succinyl-CoA synthetase alpha subunit: LOC104902563 (104902563); succinyl-CoA synthetase beta subunit: LOC104895384 (104895384). Alternatively: ITP + Succinate + CoA <=> IDP + Orthophosphate + Succinyl-CoA (R00727, EC 6.2.1.4). Catalysed by succinyl-CoA synthetase alpha subunit: LOC104902563; succinyl-CoA synthetase beta subunit: LOC104895384.
8. Succinate <=> Fumarate. Quinone + Succinate <=> Hydroquinone + Fumarate (R02164, EC 1.3.5.1). Catalysed by succinate dehydrogenase (ubiquinone) flavoprotein subunit: 104895015; succinate dehydrogenase (ubiquinone) iron-sulfur subunit: 104895692, 104902827; succinate dehydrogenase (ubiquinone) cytochrome b560 subunit: LOC104902643 (104902643).
9. Fumarate <=> (S)-Malate. (S)-Malate <=> Fumarate + H2O (R01082, EC 4.2.1.2). Catalysed by fumarate hydratase, class II: LOC104895486 (104895486).
10. (S)-Malate <=> Oxaloacetate. Reaction R00342 (nr1, 104905328, LOC104891410, LOC104894044, LOC104895842, LOC104908004), as in step 6 of module M00012.

Photorespiration (module M00532, partly present):
1. D-Ribulose 1,5-bisphosphate <=> 2-Phosphoglycolate + 3-Phospho-D-glycerate. D-Ribulose 1,5-bisphosphate + Oxygen <=> 3-Phospho-D-glycerate + 2-Phosphoglycolate (R03140, EC 4.1.1.39). Catalysed by ribulose-bisphosphate carboxylase small chain: 104886961, 104906047, 104906053, 104906059, 104906081.
2. 2-Phosphoglycolate <=> Glycolate. 2-Phosphoglycolate + H2O <=> Glycolate + Orthophosphate (R01334, EC 3.1.3.18). Catalysed by phosphoglycolate phosphatase: 104890185, 104900789.
3. Glycolate + Oxygen <=> Glyoxylate + Hydrogen peroxide (R00475, EC 1.1.3.15). Catalysed by (S)-2-hydroxy-acid oxidase: 104883850, 104899721, 104907357.
4. Hydrogen peroxide => Oxygen. 2 Hydrogen peroxide <=> Oxygen + 2 H2O (R00009, EC 1.11.1.6). Catalysed by catalase: 104905646, 104905650.
5. From the product of step 3: Glyoxylate + L-Glutamate <=> 2-Oxoglutarate + Glycine. Glycine + 2-Oxoglutarate <=> Glyoxylate + L-Glutamate (R00372, EC 2.6.1.4, 2.6.1.44). Catalysed by alanine-glyoxylate transaminase / (R)-3-amino-2-methylpropionate-pyruvate transaminase: 104890411, 104898212; alanine-glyoxylate transaminase / serine-glyoxylate transaminase / serine-pyruvate transaminase: LOC104890063 (104890063); glutamate--glyoxylate aminotransferase: 104897276.
Alternative to step 5: Glyoxylate <=> Glycine. L-Alanine + Glyoxylate <=> Pyruvate + Glycine (R00369, EC 2.6.1.44). Catalysed by alanine-glyoxylate transaminase / (R)-3-amino-2-methylpropionate-pyruvate transaminase: 104890411, 104898212; alanine-glyoxylate transaminase / serine-glyoxylate transaminase / serine-pyruvate transaminase: LOC104890063; glutamate--glyoxylate aminotransferase: 104897276.
6. Glycine <=> L-Serine. 5,10-Methylenetetrahydrofolate + Glycine + H2O <=> Tetrahydrofolate + L-Serine (R00945, EC 2.1.2.1). Catalysed by glycine hydroxymethyltransferase: 104886493, 104887957, 104889778, 104896715, 104897800.
7. L-Serine + Glyoxylate <=> Hydroxypyruvate + Glycine (R00588, EC 2.6.1.45). Catalysed by alanine-glyoxylate transaminase / serine-glyoxylate transaminase / serine-pyruvate transaminase: LOC104890063.
8. Hydroxypyruvate <=> D-Glycerate. D-Glycerate + NAD+ <=> Hydroxypyruvate + NADH + H+ (R01388, EC 1.1.1.29, 1.1.1.81). Catalysed by glycerate dehydrogenase: 104903916; glyoxylate/hydroxypyruvate reductase: 104884730, 104892381. Alternatively: D-Glycerate + NADP+ <=> Hydroxypyruvate + NADPH + H+ (R01392, EC 1.1.1.79, 1.1.1.81). Catalysed by glyoxylate/hydroxypyruvate reductase: 104884730, 104892381; glyoxylate/succinic semialdehyde reductase: 104894491, 104899804.
9. D-Glycerate <=> 3-Phospho-D-glycerate. ATP + D-Glycerate <=> ADP + 3-Phospho-D-glycerate (R01514, EC 2.7.1.31). Catalysed by D-glycerate 3-kinase: LOC104904633 (104904633).
10. From the product of step 7: Glycine <=> Ammonia. Reaction R01221 (104884780, LOC104888407, LOC104889141, LOC104894893, 104892947, 104905967), as in step 4 of module M00621.

Cholesterol biosynthesis, FPP => cholesterol (module M00101, partly present):
1. trans,trans-Farnesyl diphosphate <=> Presqualene diphosphate. 2 trans,trans-Farnesyl diphosphate <=> Diphosphate + Presqualene diphosphate (R00702, EC 2.5.1.21). Catalysed by farnesyl-diphosphate farnesyltransferase: 104904268, 104904269.
2. Presqualene diphosphate <=> Squalene. Presqualene diphosphate + NADPH + H+ <=> Diphosphate + Squalene + NADP+ (R02872, EC 2.5.1.21). Catalysed by farnesyl-diphosphate farnesyltransferase: 104904268, 104904269.
3. Squalene <=> (S)-2,3-Epoxysqualene. Squalene + Oxygen + [Reduced NADPH---hemoprotein reductase] <=> (S)-2,3-Epoxysqualene + [Oxidized NADPH---hemoprotein reductase] + H2O (R02874, EC 1.14.14.17). Catalysed by squalene monooxygenase: LOC104894986 (104894986), LOC104901642 (104901642).
4. (S)-2,3-Epoxysqualene <=> Lanosterol. Reaction R03199.
5. Lanosterol <=> 4,4-Dimethyl-5alpha-cholesta-8,14,24-trien-3beta-ol. Lanosterol + 3 [Reduced NADPH---hemoprotein reductase] + 3 Oxygen <=> 4,4-Dimethyl-5alpha-cholesta-8,14,24-trien-3beta-ol + Formate + 3 [Oxidized NADPH---hemoprotein reductase] + 4 H2O (R05640, EC 1.14.14.154). Catalysed by sterol 14alpha-demethylase: 104905231, 104906983.
6. 4,4-Dimethyl-5alpha-cholesta-8,14,24-trien-3beta-ol <=> 14-Demethyllanosterol. 14-Demethyllanosterol + NADP+ <=> 4,4-Dimethyl-5alpha-cholesta-8,14,24-trien-3beta-ol + NADPH + H+ (R05639, EC 1.3.1.70). Catalysed by Delta14-sterol reductase: 104898491.
7. 14-Demethyllanosterol <=> 4alpha-Methylzymosterol-4-carboxylate. Reaction R07509.
